One subsystem of AGORA2 Enterobacter aerogenes EA1509E, a genome-scale metabolic model of Enterobacter aerogenes EA1509E, version 2.01: 15 reactions and 22 genes.

- 5-amino-1-(5-phospho-D-ribosyl)imidazole + H2O => 4-Amino-5-hydroxymethyl-2-methylpyrimidine + glycolaldehyde + 0.5 O2 + phosphate in the cytosol. 4-amino-5-hydroxymethyl-2-methylpyrimidine synthetase, encoded by EAEROS_RS18150. MetaNetX MNXR80464.
- 4-Amino-5-hydroxymethyl-2-methylpyrimidine + ATP => 4-Amino-2-methyl-5-phosphomethylpyrimidine + ADP + H+ in the cytosol. hydroxymethylpyrimidine kinase (ATP) (EC 2.7.1.49), encoded by EAEROS_RS02680. MetaNetX MNXR2985.
- 4-Amino-2-methyl-5-phosphomethylpyrimidine + ATP => 2-Methyl-4-amino-5-hydroxymethylpyrimidine diphosphate + ADP in the cytosol. phosphomethylpyrimidine kinase (EC 2.7.4.7), encoded by 935296.3.501_18.peg. MetaNetX MNXR69768.
- 2-Methyl-4-amino-5-hydroxymethylpyrimidine diphosphate + 4-Methyl-5-(2-phosphoethyl)-thiazole + H+ => Diphosphate + Thiamin monophosphate in the cytosol. thiamine-phosphate diphosphorylase (EC 2.5.1.3), encoded by EAEROS_RS18155. MetaNetX MNXR55960.
- H2O + Thiamin monophosphate => phosphate + Thiamin in the cytosol. Thiamin Phosphatase (EC 3.1.3.1, 3.1.3.100, 3.1.3.2), encoded by otsB. KEGG R02135; MetaNetX MNXR104823.
- ATP + Thiamin => ADP + H+ + Thiamin monophosphate in the cytosol. thiamine kinase (EC 2.7.1.89), encoded by (WP_032705664.1 or EAEROS_RS09790) or WP_015368535.1.
- ATP + Thiamin monophosphate => ADP + Thiamine diphosphate in the cytosol. thiamine-phosphate kinase (EC 2.7.4.16), encoded by EAEROS_RS13850.
- 2-Methyl-4-amino-5-hydroxymethylpyrimidine diphosphate + 4-Methyl-5-[2-(phosphonooxy)ethyl]-1,3-thiazole-2-carboxylate + 2 H+ <=> CO2 + Diphosphate + Thiamin monophosphate in the cytosol. Thiamine-phosphate diphosphorylase, encoded by 935296.3.3644_5.peg.
- H2O + Thiamin => 4-Amino-5-hydroxymethyl-2-methylpyrimidine + 4-Methyl-5-(2-hydroxyethyl)-thiazole + H+ in the cytosol. thiaminase (EC 3.5.99.2), encoded by WP_015369019.1 or EAEROS_RS12460 or nagB. MetaNetX MNXR5106.
- 4-Methyl-5-(2-hydroxyethyl)-thiazole + ATP => 4-Methyl-5-(2-phosphoethyl)-thiazole + ADP + H+ in the cytosol. hydroxyethylthiazole kinase (EC 2.7.1.50), encoded by EAEROS_RS02675 or WP_015365766.1. MetaNetX MNXR2946.
- 5-amino-1-(5-phospho-D-ribosyl)imidazole + H2O + NAD+ => 4-Amino-2-methyl-5-phosphomethylpyrimidine + 2 Formate + 3 H+ + NADH in the cytosol. 4-amino-2-methyl-5-phosphomethylpyrimidine synthetase, no gene assigned. MetaNetX MNXR68362.
- 5-amino-1-(5-phospho-D-ribosyl)imidazole + S-Adenosyl-L-methionine => 4-Amino-2-methyl-5-phosphomethylpyrimidine + carbon monoxide + 5-Deoxyadenosine + Formate + 2 H+ + L-methionine in the cytosol. 4-amino-2-methyl-5-phosphomethylpyrimidine synthetase, encoded by 935296.3.3643_16.peg.
- Adenylyl-[ThiS protein] + S-sulfanylcysteine-[IscS protein] + NADPH <=> AMP + HS-[IscS protein] + NADP+ + Thiocarboxy-[ThiS protein] in the cytosol. tRNA uracil 4-sulfurtransferase, encoded by 935296.3.2758_15.peg.
- 1-deoxy-D-xylulose 5-phosphate + Iminoglycine + Thiocarboxy-[ThiS protein] <=> 2-[(2R,5Z)-2-Carboxy-4-methylthiazol-5(2H)-ylidene]ethyl phosphate + 2 H2O + H+ + [ThiS protein] in the cytosol. Thiazole synthase, encoded by 935296.3.3646.peg.
- ATP + L-cysteine + 1-deoxy-D-xylulose 5-phosphate + L-tyrosine => 4-Hydroxy-benzyl alcohol + 4-Methyl-5-(2-phosphoethyl)-thiazole + L-alanine + AMP + CO2 + H2O + H+ + Diphosphate in the cytosol. thiazole phosphate synthesis, encoded by EAEROS_RS18160 and unknown genes and (thiS or EAEROS_RS18165) and EAEROS_RS18170. MetaNetX MNXR69971.

Genes: EAEROS_RS18150, 935296.3.3643_16.peg, 935296.3.3646.peg, EAEROS_RS02675, WP_015365766.1, EAEROS_RS02680, 935296.3.501_18.peg, 935296.3.2758_15.peg, otsB, EAEROS_RS18160, thiS, EAEROS_RS18165, EAEROS_RS18170, WP_032705664.1, EAEROS_RS09790, WP_015368535.1, WP_015369019.1, EAEROS_RS12460, nagB, EAEROS_RS13850, EAEROS_RS18155, 935296.3.3644_5.peg

Subsystem: Thiamine metabolism